Methane metabolism in Coxiella burnetii (strain Dugway 5J108-111)
Subsystem of Path2Models BMID000000141532, a genome-scale metabolic model of Coxiella burnetii (strain Dugway 5J108-111). It holds 25 reactions and 35 genes.
The model assigns no subsystems; reactions are grouped by the KEGG pathway of their KEGG reaction, so a group may be only a fragment of its pathway. Arrows are two-way because the pipeline did not curate directions.

- D-fructofuranose 1,6-bisphosphate(4-) <-> D-glyceraldehyde 3-phosphate + glycerone phosphate in the intracellular. D-fructose-1,6-bisphosphate D-glyceraldehyde-3-phosphate-lyase (glycerone-phosphate-forming) (EC 4.1.2.13), encoded by CBUD_0229 or CBUD_1562 or MetaCyc_GJTP_246_MONOMER. KEGG R01068, R01070.
- H(+) + D-fructofuranose 1,6-bisphosphate(4-) + ADP <-> ATP + beta-D-fructofuranose 6-phosphate(2-) in the intracellular. ATP:D-fructose-6-phosphate 1-phosphotransferase (EC 2.7.1.11), encoded by CBUD_1362 or CBUD_1738 or CBUD_1562 or MetaCyc_GJTP_1834_MONOMER. KEGG R00756, R04779.
- H2O + D-fructofuranose 1,6-bisphosphate(4-) <-> beta-D-fructofuranose 6-phosphate(2-) + phosphate in the intracellular. D-Fructose-1,6-bisphosphate 1-phosphohydrolase (EC 3.1.3.11), encoded by CBUD_1562 or CBUD_1362 or CBUD_1738 or MetaCyc_GJTP_1656_MONOMER. KEGG R00762, R04780.
- H(+) + NADH(2-) + oxaloacetate <-> NAD(+) + (S)-malate in the intracellular. (S)-malate:NAD+ oxidoreductase (EC 1.1.1.299, 1.1.1.37, 1.1.1.38), encoded by CBUD_1325 or MetaCyc_GJTP_1409_MONOMER. KEGG R00342.
- H(+) + NADH(2-) + 3-phospho-hydroxypyruvate <-> 3-phospho-D-glycerate + NAD(+) in the intracellular. 3-Phospho-D-glycerate:NAD+ 2-oxidoreductase (EC 1.1.1.95), encoded by CBUD_0270 or MetaCyc_GJTP_292_MONOMER. KEGG R01513.
- 3-phospho-D-glycerate <-> 2-phospho-D-glycerate in the intracellular. 2-Phospho-D-glycerate 2,3-phosphomutase (EC 5.4.2.1, 5.4.2.4), encoded by CBUD_0451 or MetaCyc_GJTP_486_MONOMER. KEGG R01518.
- H2O + phosphoenolpyruvate <-> 2-phospho-D-glycerate in the intracellular. 2-phospho-D-glycerate hydro-lyase (phosphoenolpyruvate-forming) (EC 4.2.1.11), encoded by CBUD_0327 or MetaCyc_GJTP_352_MONOMER. KEGG R00658.
- H(+) + NADH(2-) + formaldehyde <-> methanol + NAD(+) in the intracellular. methanol:NAD+ oxidoreductase (EC 1.1.1.244), encoded by CBUD_1812. KEGG R00605.
- hydrogen peroxide + formaldehyde <-> methanol + dioxygen in the intracellular. Methanol:oxygen oxidereductase (EC 1.1.3.13), encoded by CBUD_1812. KEGG R00608.
- 2 H(+) + 2 ferrocytochrome c + formaldehyde <-> methanol + 2 ferricytochrome c in the intracellular. methanol:ferricytochrome-c oxidoreductase (EC 1.1.2.7), encoded by CBUD_1812. KEGG R01146.
- H(+) + NADH(2-) + 3-sulfonatopyruvate(2-) <-> (R)-3-sulfolactate + NAD(+) in the intracellular. (R)-2-hydroxyacid:NAD+ oxidoreductase (EC 1.1.1.-, 1.1.1.272, 1.1.1.337), no gene assigned. KEGG R07136.
- (2R)-2-O-phosphonato-3-sulfonatolactate(4-) + H2O <-> (R)-3-sulfolactate + phosphate in the intracellular. (R)-2-phospho-3-sulfolactate phosphohydrolase (EC 3.1.3.71), no gene assigned. KEGG R05789.
- 2-oxoglutarate + O-phospho-L-serine <-> 3-phospho-hydroxypyruvate + L-glutamate in the intracellular. 3-Phosphoserine:2-oxoglutarate aminotransferase (EC 2.6.1.52), encoded by CBUD_1538 or MetaCyc_GJTP_1623_MONOMER. KEGG R04173.
- H2O + O-phospho-L-serine <-> L-serine + phosphate in the intracellular. O-phospho-L-serine phosphohydrolase (EC 3.1.3.2, 3.1.3.26, 3.1.3.3, 3.1.3.8), encoded by CBUD_0272 or MetaCyc_GJTP_294_MONOMER. KEGG R00582.
- (6R)-5,10-methylenetetrahydrofolate + H2O + glycine <-> L-serine + (6S)-5,6,7,8-tetrahydrofolate in the intracellular. 5,10-Methylenetetrahydrofolate:glycine hydroxymethyltransferase (EC 2.1.2.1), encoded by CBUD_0577 or CBUD_0289 or MetaCyc_GJTP_616_MONOMER. KEGG R00945.
- H2O + glycine + 5,10-methylenetetrahydromethanopterin(3-) <-> L-serine + 5,6,7,8-tetrahydromethanopterin(3-) in the intracellular. 5,10-methylenetetrahydromethanopterin:glycine hydroxymethyltransferase (EC 2.1.2.-, 2.1.2.1), encoded by CBUD_0577. KEGG R09099.
- L-serine + glyoxylate <-> glycine + 3-hydroxypyruvate in the intracellular. L-Serine:glyoxylate aminotransferase (EC 2.6.1.45), encoded by CBUD_0577. KEGG R00588.
- H(+) + oxaloacetate + phosphate <-> CO(2) + H2O + phosphoenolpyruvate in the intracellular. phosphate:oxaloacetate carboxy-lyase (adding phosphate;phosphoenolpyruvate-forming) (EC 4.1.1.31), encoded by CBUD_2191. KEGG R00345.
- H(+) + CO(2) + reduced ferredoxin + acetyl-CoA(4-) <-> CoA + oxidized ferredoxin + pyruvate in the intracellular. pyruvate:ferredoxin 2-oxidoreductase (CoA-acetylating) (EC 1.2.7.-, 1.2.7.1), encoded by CBUD_0649 or CBUD_0650 or CBUD_0651 or CBUD_0700 or CBUD_0706 or CBUD_0707 or CBUD_1612 or CBUD_1613 or CBUD_1614. KEGG R01196.
- H2O + pyruvate + ATP <-> 2 H(+) + AMP + phosphoenolpyruvate + phosphate in the intracellular. ATP:pyruvate,water phosphotransferase (EC 2.7.9.2), encoded by CBUD_0227. KEGG R00199.
- (2R)-2-O-phosphonato-3-sulfonatolactate(4-) <-> phosphoenolpyruvate + HSO(3)(-) in the intracellular. (2R)-O-phospho-3-sulfolactate sulfo-lyase (EC 4.4.1.19), encoded by MetaCyc_GJTP_180_MONOMER. KEGG R07476.
- H(+) + 3-sulfonatopyruvate(2-) <-> CO(2) + sulfoacetaldehyde in the intracellular. sulfopyruvate carboxy-lyase (EC 4.1.1.79), no gene assigned. KEGG R05774.
- acetyl phosphate(2-) + ADP <-> acetate + ATP in the intracellular. ATP:acetate phosphotransferase (EC 2.7.2.1, 2.7.2.15), no gene assigned. KEGG R00315.
- CoA + acetyl phosphate(2-) <-> acetyl-CoA(4-) + phosphate in the intracellular. acetyl-CoA:phosphate acetyltransferase (EC 2.3.1.8), no gene assigned. KEGG R00230.
- formaldehyde + glutathione <-> S-(hydroxymethyl)glutathione(1-) in the intracellular. S-(hydroxymethyl)glutathione synthase (EC 4.4.1.22), no gene assigned. KEGG R06982.

Genes: CBUD_0229, CBUD_1562, MetaCyc_GJTP_246_MONOMER, CBUD_0327, MetaCyc_GJTP_352_MONOMER, CBUD_0451, MetaCyc_GJTP_486_MONOMER, CBUD_1362, CBUD_1738, MetaCyc_GJTP_1834_MONOMER, MetaCyc_GJTP_1656_MONOMER, CBUD_1325, MetaCyc_GJTP_1409_MONOMER, CBUD_0270, MetaCyc_GJTP_292_MONOMER, CBUD_1538, MetaCyc_GJTP_1623_MONOMER, CBUD_0272, MetaCyc_GJTP_294_MONOMER, CBUD_0577, CBUD_0289, MetaCyc_GJTP_616_MONOMER, CBUD_1812, CBUD_0649, CBUD_0650, CBUD_0651, CBUD_0700, CBUD_0706, CBUD_0707, CBUD_1612, CBUD_1613, CBUD_1614, CBUD_2191, CBUD_0227, MetaCyc_GJTP_180_MONOMER